One subsystem of AGORA2 Brevibacillus agri 5 2, a genome-scale metabolic model of Brevibacillus agri 5 2, version 2.01: 6 reactions and 16 genes.

1. 8-amino-7-oxononanoate synthase, EC 2.3.1.47
   L-alanine + H+ + Pimeloyl-CoA ⇌ 8-Amino-7-oxononanoate + CO2 + CoA  (cytosol)
   Genes: g.240096.CDS.749

2. adenosylmethionine-8-amino-7-oxononanoate transaminase, EC 2.6.1.62
   8-Amino-7-oxononanoate + S-Adenosyl-L-methionine ⇌ S-Adenosyl-4-methylthio-2-oxobutanoate + 7,8-Diaminononanoate  (cytosol)
   Genes: g.240096.CDS.5239 or g.240096.CDS.2066 or g.240096.CDS.824

3. dethiobiotin synthase, EC 6.3.3.3
   ATP + CO2 + 7,8-Diaminononanoate → ADP + Dethiobiotin + 3 H+ + phosphate  (cytosol)
   Genes: g.240096.CDS.766

4. Biotin synthase, EC 2.8.1.6
   S-Adenosyl-L-methionine + Dethiobiotin + Sulfur → Biotin + 5-Deoxyadenosine + H+ + L-methionine  (cytosol)
   Genes: g.240096.CDS.658

5. biotin-carboxyl-carrier-protein:carbon-dioxide ligase (ADP-forming)
   Holocarboxylase (biotin covalent bound to Lys residue of apoC) + ATP + Bicarbonate → ADP + Carboxybiotin-carboxyl-carrier protein + H+ + phosphate  (cytosol)
   Genes: g.240096.CDS.88 and (g.240096.CDS.4493 or g.240096.CDS.4045 or g.240096.CDS.754) and unknown gene and (g.240096.CDS.596 or g.240096.CDS.4323 or g.240096.CDS.2252)

6. Biotinidase (Biotin), EC 3.5.1.12
   Biocytin + H2O → Biotin + L-lysine  (cytosol)
   Genes: g.240096.CDS.5092 or g.240096.CDS.5013 or g.240096.CDS.4516

Subsystem: Biotin metabolism